Cardiolipin Biosynthesis CL(i-16:0/a-17:0/a-17:0/i-18:0) (SMP0422802, PW436184)

Organism: Mus musculus
Category: Metabolite Pathway / Metabolic
Propagated by homology from PW375063

Description:
Cardiolipin (CL) is an important component of the inner mitochondrial membrane where it constitutes about 20% of the total lipid composition. It is essential for the optimal function of numerous enzymes that are involved in mitochondrial energy metabolism (Wikipedia). Cardiolipin biosynthesis occurs mainly in the mitochondria, but there also exists an alternative synthesis route for CDP-diacylglycerol that takes place in the endoplasmic reticulum. This second route may supplement this pathway. All membrane-localized enzymes are coloured dark green in the image. First, dihydroxyacetone phosphate (or glycerone phosphate) from glycolysis is used by the cytosolic enzyme glycerol-3-phosphate dehydrogenase [NAD(+)] to synthesize sn-glycerol 3-phosphate. Second, the mitochondrial outer membrane enzyme glycerol-3-phosphate acyltransferase esterifies an acyl-group to the sn-1 position of sn-glycerol 3-phosphate to form 1-acyl-sn-glycerol 3-phosphate (lysophosphatidic acid or LPA). Third, the enzyme 1-acyl-sn-glycerol-3-phosphate acyltransferase converts LPA into phosphatidic acid (PA or 1,2-diacyl-sn-glycerol 3-phosphate) by esterifying an acyl-group to the sn-2 position of the glycerol backbone. PA is then transferred to the inner mitochondrial membrane to continue cardiolipin synthesis. Fourth, magnesium-dependent phosphatidate cytidylyltransferase catalyzes the conversion of PA into CDP-diacylglycerol. Fifth, CDP-diacylglycerol--glycerol-3-phosphate 3-phosphatidyltransferase synthesizes phosphatidylglycerophosphate (PGP). Sixth, phosphatidylglycerophosphatase and protein-tyrosine phosphatase dephosphorylates PGP to form phosphatidylglycerol (PG). Last, cardiolipin synthase catalyzes the synthesis of cardiolipin by transferring a phosphatidyl group from a second CDP-diacylglycerol to PG. It requires a divalent metal cation cofactor.

Reactions among these elements:
1. Dihydroxyacetone phosphate + NADH => Glycerol 3-phosphate + NAD; catalyst: Glycerol-3-phosphate dehydrogenase [NAD(+)], cytoplasmic (Gpd1)

Proteins:
Glycerol-3-phosphate dehydrogenase [NAD(+)], cytoplasmic (Gpd1, P13707); Glycerol-3-phosphate dehydrogenase [NAD(+)], cytoplasmic (Gpd1, Q5DTS5); 1-Acyl-sn-glycerol-3-phosphate acyltransferase epsilon (Agpat5, Q9D1E8); 1-acyl-sn-glycerol-3-phosphate acyltransferase epsilon (Agpat5, Q8CGN6); Phosphatidate cytidylyltransferase 2 (Cds2, Q99L43); Phosphatidate cytidylyltransferase 2 (Cds2, Q6NSU1); CDP-diacylglycerol--glycerol-3-phosphate 3-phosphatidyltransferase, mitochondrial (Pgs1, Q8BHF7); CDP-diacylglycerol--glycerol-3-phosphate 3-phosphatidyltransferase, mitochondrial (Pgs1, Q8R4R7); Phosphatidylglycerophosphatase and protein-tyrosine phosphatase 1 (Ptpmt1, Q66GT5); Phosphatidylglycerophosphatase and protein-tyrosine phosphatase 1 (Ptpmt1, Q9D622); Glycerol-3-phosphate acyltransferase; Cardiolipin synthase

Genes in the diagram:
Gpam, Crls1

Metabolites:
Anteisoheptadecanoyl-CoA; CDP-DG(a-17:0/i-18:0); CDP-DG(i-16:0/a-17:0); Coenzyme A; Cytidine monophosphate; Cytidine triphosphate; Dihydroxyacetone phosphate; Glycerol 3-phosphate; Hydrogen Ion; Isohexadecanoyl-CoA; NAD; NADH; PG(16:0/16:0); Phosphate; Pyrophosphate; Water

References:
PMID 3027100, PMID 3755721, PMID 3015943, PMID 1721057, PMID 16682971, PMID 16141072